Transport in Nitrosomonas europaea ATCC 19718
Subsystem of Nitrosomonas_europaea_ATCC_19718_SEED_model (chaplenf/microBiome-v2.1), a genome-scale metabolic model of Nitrosomonas europaea ATCC 19718. It holds 92 reactions and 54 genes.
The model file names no subsystems; reactions are grouped by the subsystem or pathway that their identifiers have in BiGG, VMH, KEGG or MetaCyc, so a group may be only a fragment of its pathway.

1. Hydroxylamine transport in via proton symport (rxn05703)
   H+ [periplasm] + Hydroxylamine [periplasm] <=> H+ [cytosol] + Hydroxylamine [cytosol] Closed in the default model.

2. D-sorbitol transport via PEP:Pyr PTS (rxn10184)
   Phosphoenolpyruvate [cytosol] + Sorbitol [periplasm] <=> Pyruvate [cytosol] + Sorbitol 6-phosphate [cytosol]
   Genes: peg.2088

3. trehalose transport via PEP:Pyr PTS (rxn02005), EC 2.7.1.69
   Phosphoenolpyruvate [cytosol] + TRHL [periplasm] <=> Pyruvate [cytosol] + Trehalose 6-phosphate [cytosol]
   Genes: peg.2088

4. D-fructose transport via PEP:Pyr PTS (rxn05560)
   Phosphoenolpyruvate [cytosol] + D-Fructose [periplasm] <=> Pyruvate [cytosol] + D-fructose-1-phosphate [cytosol]
   Genes: peg.2088

5. sucrose transport via PEP:Pyr PTS (rxn05655)
   Phosphoenolpyruvate [cytosol] + Sucrose [periplasm] <=> Pyruvate [cytosol] + 6-Phosphosucrose [cytosol]
   Genes: peg.2088

6. mannitol transport via PEP:Pyr PTS (rxn05617)
   Phosphoenolpyruvate [cytosol] + D-Mannitol [periplasm] <=> Pyruvate [cytosol] + D-mannitol-1-phosphate [cytosol]
   Genes: peg.2088

7. N-acetyl-D-mannosamine transport via PTS (rxn10183)
   Phosphoenolpyruvate [cytosol] + N-Acetyl-D-mannosamine [periplasm] <=> Pyruvate [cytosol] + N-Acetylmannosamine 6-phosphate [cytosol]
   Genes: peg.2088

8. D-glucosamine transport via PEP:Pyr PTS (rxn05569)
   Phosphoenolpyruvate [cytosol] + GLUM [periplasm] <=> Pyruvate [cytosol] + D-Glucosamine phosphate [cytosol]
   Genes: peg.2088

9. Fructose transport via PEP:Pyr PTS (f6p generating) (rxn10175)
   Phosphoenolpyruvate [cytosol] + D-Fructose [periplasm] <=> Pyruvate [cytosol] + D-fructose-6-phosphate [cytosol]
   Genes: peg.2088

10. D-mannose transport via PEP:Pyr PTS (rxn05610)
   Phosphoenolpyruvate [cytosol] + D-Mannose [periplasm] <=> Pyruvate [cytosol] + D-mannose-6-phosphate [cytosol]
   Genes: peg.2088

11. maltose transport via PEP:Pyr PTS (rxn05607)
   Phosphoenolpyruvate [cytosol] + Maltose [periplasm] <=> Pyruvate [cytosol] + maltose-6-phosphate [cytosol]
   Genes: peg.2088

12. N-Acetyl-D-glucosamine transport via PEP:Pyr PTS (rxn05485)
   Phosphoenolpyruvate [cytosol] + N-Acetyl-D-glucosamine [periplasm] <=> Pyruvate [cytosol] + N-Acetyl-D-glucosamine 6-phosphate [cytosol]
   Genes: peg.2088

13. Galactitol transport via PEP:Pyr PTS (rxn05567)
   Phosphoenolpyruvate [cytosol] + Dulcose [periplasm] <=> Pyruvate [cytosol] + Galactitol 1-phosphate [cytosol]
   Genes: peg.2088

14. Pyruvate Transport (Pyruvate_Transport)
   Pyruvate [periplasm] <=> Pyruvate [cytosol]

15. Manganese-ABC transport (rxn05149), EC 3.6.3.35, 3.A.1.15.-, 7.2.2.c
   H2O [cytosol] + ATP [cytosol] + Mn2+ [periplasm] => ADP [cytosol] + Phosphate [cytosol] + Mn2+ [cytosol] + H+ [cytosol]

16. Zinc-ABC transport (rxn05150), EC 3.A.1.15.-, 7.2.2.s
   H2O [cytosol] + ATP [cytosol] + Zn2+ [periplasm] => ADP [cytosol] + Phosphate [cytosol] + Zn2+ [cytosol] + H+ [cytosol]

17. Cobalt-ABC transport (rxn05166)
   H2O [cytosol] + ATP [cytosol] + Co2+ [periplasm] => ADP [cytosol] + Phosphate [cytosol] + H+ [cytosol] + Co2+ [cytosol]

18. Thiamine transport in via proton symport (rxn09657)
   H+ [periplasm] + Thiamin [periplasm] => H+ [cytosol] + Thiamin [cytosol]

19. iron (II) transport via ABC system (rxn05555)
   H2O [cytosol] + ATP [cytosol] + Fe2+ [periplasm] => ADP [cytosol] + Phosphate [cytosol] + H+ [cytosol] + Fe2+ [cytosol]

20. Fe3+-ABC transport (rxn05195), EC 3.6.3.30, 7.2.2.e
   H2O [cytosol] + ATP [cytosol] + fe3 [periplasm] => ADP [cytosol] + Phosphate [cytosol] + H+ [cytosol] + fe3 [cytosol]

21. magnesium transport via ABC system (rxn10571), EC 3.6.3.2, 7.2.2.m
   H2O [cytosol] + ATP [cytosol] + Mg_Mg [periplasm] => ADP [cytosol] + Phosphate [cytosol] + H+ [cytosol] + Mg_Mg [cytosol]

22. chlorideion transport out via diffusion (rxn10473)
   Cl- [periplasm] <=> Cl- [cytosol]

23. sulfate transport in via proton symport (rxn05651), EC 2.A.53.-.-
   Sulfate [periplasm] + H+ [periplasm] => Sulfate [cytosol] + H+ [cytosol]

24. O2 transport via diffusion (rxn05468)
   O2 [periplasm] <=> O2 [cytosol]

25. CO2 transport via diffusion (rxn05467)
   CO2 [periplasm] <=> CO2 [cytosol]

26. H2Ot5 (rxn05319)
   H2O [cytosol] <=> H2O [periplasm]

27. Dipeptide transport via ABC system (ala-gln) (rxn05540), EC 3.6.3.23, 3.A.1.5.-
   H2O [cytosol] + ATP [cytosol] + Ala-Gln [periplasm] => ADP [cytosol] + Phosphate [cytosol] + H+ [cytosol] + Ala-Gln [cytosol]
   Genes: peg.2370

28. cadmium transport out via ABC system (rxn05516), EC 3.6.3.3, 3.6.3.46, 3.A.3.-.-
   H2O [cytosol] + ATP [cytosol] + Cd2+ [cytosol] => ADP [cytosol] + Phosphate [cytosol] + H+ [cytosol] + Cd2+ [periplasm]
   Genes: peg.1170 or peg.991

29. Dipeptide transport via ABC system (gly-asn) (rxn05546), EC 3.A.1.5.-
   H2O [cytosol] + ATP [cytosol] + gly-asn-L [periplasm] => ADP [cytosol] + Phosphate [cytosol] + H+ [cytosol] + gly-asn-L [cytosol]
   Genes: peg.2370

30. L-Methionine ABC transport (rxn05219), EC 3.6.3.22
   H2O [cytosol] + ATP [cytosol] + L-Methionine [periplasm] => ADP [cytosol] + Phosphate [cytosol] + L-Methionine [cytosol] + H+ [cytosol]
   Genes: peg.2278

31. Dipeptide transport via ABC system (gly-pro-L) (rxn05538), EC 3.A.1.5.-
   H2O [cytosol] + ATP [cytosol] + gly-pro-L [periplasm] => ADP [cytosol] + Phosphate [cytosol] + H+ [cytosol] + gly-pro-L [cytosol]
   Genes: peg.2370

32. Dipeptide transport via ABC system (gly-gln) (rxn05547), EC 3.6.3.23, 3.A.1.5.-
   H2O [cytosol] + ATP [cytosol] + Gly-Gln [periplasm] => ADP [cytosol] + Phosphate [cytosol] + H+ [cytosol] + Gly-Gln [cytosol]
   Genes: peg.2370

33. Dipeptide transport via ABC system (ala-glu) (rxn05541), EC 3.A.1.5.-
   H2O [cytosol] + ATP [cytosol] + ala-L-glu-L [periplasm] => ADP [cytosol] + Phosphate [cytosol] + H+ [cytosol] + ala-L-glu-L [cytosol]
   Genes: peg.2370

34. D-Methionine-ABC transport (rxn05183), EC 7.4.2.j
   H2O [cytosol] + ATP [cytosol] + D-Methionine [periplasm] => ADP [cytosol] + Phosphate [cytosol] + H+ [cytosol] + D-Methionine [cytosol]
   Genes: peg.2278

35. Potassium uptake (rxn05206), EC 1.A.1.-.-
   K+ [periplasm] <=> K+ [cytosol]
   Genes: peg.1864

36. Dipeptide transport via ABC system (ala-thr) (rxn05545), EC 3.A.1.5.-
   H2O [cytosol] + ATP [cytosol] + ala-L-Thr-L [periplasm] => ADP [cytosol] + Phosphate [cytosol] + H+ [cytosol] + ala-L-Thr-L [cytosol]
   Genes: peg.2370

37. Putrescine-ABC transport (rxn05163), EC 3.6.3.31
   H2O [cytosol] + ATP [cytosol] + Putrescine [periplasm] => ADP [cytosol] + Phosphate [cytosol] + H+ [cytosol] + Putrescine [cytosol]
   Genes: peg.1791 and peg.1792 and peg.1793 and peg.1794

38. Urea transport via facilitate diffusion (rxn05667)
   Urea [periplasm] <=> Urea [cytosol]
   Genes: peg.1027

39. Gly-Phe ABC transporters (rxn12850), EC 3.A.1.5.-
   H2O [cytosol] + ATP [cytosol] + Gly-Phe [periplasm] => ADP [cytosol] + Phosphate [cytosol] + Gly-Phe [cytosol]
   Genes: peg.2370

40. Dipeptide transport via ABC system (cgly) (rxn05539), EC 3.6.3.23, 3.A.1.5.-
   H2O [cytosol] + ATP [cytosol] + Cys-Gly [periplasm] => ADP [cytosol] + Phosphate [cytosol] + H+ [cytosol] + Cys-Gly [cytosol]
   Genes: peg.2370

41. potassium transport out via proton antiport (rxn05596), EC 2.A.37.-.-
   H+ [periplasm] + K+ [cytosol] <=> H+ [cytosol] + K+ [periplasm]
   Genes: peg.1757 and peg.1758 Closed in the default model.

42. Dipeptide transport via ABC system (ala-asp) (rxn05533), EC 3.6.3.23, 3.A.1.5.-
   H2O [cytosol] + ATP [cytosol] + ala-L-asp-L [periplasm] => ADP [cytosol] + Phosphate [cytosol] + H+ [cytosol] + ala-L-asp-L [cytosol]
   Genes: peg.2370

43. Lead (Pb+2) ABC transporter (rxn10344)
   H2O [cytosol] + ATP [cytosol] + Pb [cytosol] => ADP [cytosol] + Phosphate [cytosol] + H+ [cytosol] + Pb [periplasm]
   Genes: peg.1170 or peg.991

44. Gly-Leu ABC transporters (rxn12849), EC 3.A.1.5.-
   H2O [cytosol] + ATP [cytosol] + Gly-Leu [periplasm] => ADP [cytosol] + Phosphate [cytosol] + Gly-Leu [cytosol]
   Genes: peg.2370

45. Spermidine-ABC transport (rxn05175), EC 3.6.3.31
   H2O [cytosol] + ATP [cytosol] + Spermidine [periplasm] => ADP [cytosol] + Phosphate [cytosol] + H+ [cytosol] + Spermidine [cytosol]
   Genes: peg.1791 and peg.1792 and peg.1793 and peg.1794

46. Dipeptide transport via ABC system (gly-glu) (rxn05534)
   H2O [cytosol] + ATP [cytosol] + gly-glu-L [periplasm] => ADP [cytosol] + Phosphate [cytosol] + H+ [cytosol] + gly-glu-L [cytosol]
   Genes: peg.2370

47. Dipeptide transport via ABC system (ala-his) (rxn05543), EC 3.6.3.23, 3.A.1.5.-
   H2O [cytosol] + ATP [cytosol] + Ala-His [periplasm] => ADP [cytosol] + Phosphate [cytosol] + H+ [cytosol] + Ala-His [cytosol]
   Genes: peg.2370

48. Sulfate-ABC transport (rxn05153), EC 3.6.3.25
   H2O [cytosol] + ATP [cytosol] + Sulfate [periplasm] => ADP [cytosol] + Phosphate [cytosol] + Sulfate [cytosol] + H+ [cytosol]
   Genes: peg.559 and peg.560 and peg.561

49. Gly-Try ABC transporters (rxn12851), EC 3.A.1.5.-
   H2O [cytosol] + ATP [cytosol] + Gly-Tyr [periplasm] => ADP [cytosol] + Phosphate [cytosol] + Gly-Tyr [cytosol]
   Genes: peg.2370

50. Dipeptide transport via ABC system (gly-met) (rxn05535), EC 3.6.3.23, 3.A.1.5.-
   H2O [cytosol] + ATP [cytosol] + Gly-Met [periplasm] => ADP [cytosol] + Phosphate [cytosol] + H+ [cytosol] + Gly-Met [cytosol]
   Genes: peg.2370

51. Thiosulfate-ABC transport (rxn05176), EC 3.6.3.25, 7.3.2.d
   H2O [cytosol] + ATP [cytosol] + H2S2O3 [periplasm] => ADP [cytosol] + Phosphate [cytosol] + H+ [cytosol] + H2S2O3 [cytosol]
   Genes: peg.559

52. Orthophosphate-ABC transport (rxn05145), EC 3.6.3.27, 3.A.1.7.-, 7.3.2.1
   H2O [cytosol] + ATP [cytosol] + Phosphate [periplasm] => ADP [cytosol] + 2 Phosphate [cytosol] + H+ [cytosol]
   Genes: peg.515 and peg.971 and peg.973 and peg.972

53. cytochrome oxidase bo3 (ubiquinol-8: 2.5 protons) (rxn10113)
   0.5 O2 [cytosol] + 2.5 H+ [cytosol] + Ubiquinol-8 [cytosol] => H2O [cytosol] + 2.5 H+ [periplasm] + Ubiquinone-8 [cytosol]
   Genes: peg.1014 or (peg.782 and peg.783)

54. Cob(1)alamin transport via ABC system (rxn10147), EC 3.6.3.33
   H2O [cytosol] + ATP [cytosol] + Cbl [periplasm] => ADP [cytosol] + Phosphate [cytosol] + H+ [cytosol] + Cbl [cytosol]
   Genes: peg.307 or peg.616

55. Dipeptide transport via ABC system (ala-gly) (rxn05542), EC 3.6.3.23, 3.A.1.5.-
   H2O [cytosol] + ATP [cytosol] + L-alanylglycine [periplasm] => ADP [cytosol] + Phosphate [cytosol] + H+ [cytosol] + L-alanylglycine [cytosol]
   Genes: peg.2370

56. L-methionine R-oxide transport via ABC system (rxn05614)
   H2O [cytosol] + ATP [cytosol] + L-methionine R-oxide [periplasm] => ADP [cytosol] + Phosphate [cytosol] + H+ [cytosol] + L-methionine R-oxide [cytosol]
   Genes: peg.2278

57. Gly-Cys ABC transporters (rxn12848), EC 3.A.1.5.-
   H2O [cytosol] + ATP [cytosol] + Gly-Cys [periplasm] => ADP [cytosol] + Phosphate [cytosol] + Gly-Cys [cytosol]
   Genes: peg.2370

58. Mercury (Hg+2) ABC transporter (rxn10343)
   H2O [cytosol] + ATP [cytosol] + Hg2+ [cytosol] => ADP [cytosol] + Phosphate [cytosol] + H+ [cytosol] + Hg2+ [periplasm]
   Genes: peg.1170 or peg.991

59. Dipeptide transport via ABC system (ala-leu) (rxn05544), EC 3.6.3.23, 3.A.1.5.-
   H2O [cytosol] + ATP [cytosol] + Ala-Leu [periplasm] => ADP [cytosol] + Phosphate [cytosol] + H+ [cytosol] + Ala-Leu [cytosol]
   Genes: peg.2370

60. Dipeptide transport via ABC system (gly-asp) (rxn05537), EC 3.6.3.23
   H2O [cytosol] + ATP [cytosol] + gly-asp-L [periplasm] => ADP [cytosol] + Phosphate [cytosol] + H+ [cytosol] + gly-asp-L [cytosol]
   Genes: peg.2370

61. Dipeptide transport via ABC system (met-ala) (rxn05536), EC 3.A.1.5.-
   H2O [cytosol] + ATP [cytosol] + met-L-ala-L [periplasm] => ADP [cytosol] + Phosphate [cytosol] + H+ [cytosol] + met-L-ala-L [cytosol]
   Genes: peg.2370

62. GLUt2 (rxn05297)
   L-Glutamate [periplasm] + H+ [periplasm] <=> L-Glutamate [cytosol] + H+ [cytosol]
   Genes: peg.2044

63. L-methionine S-oxide transport via ABC system (rxn05613)
   H2O [cytosol] + ATP [cytosol] + L-Methionine S-oxide [periplasm] => ADP [cytosol] + Phosphate [cytosol] + H+ [cytosol] + L-Methionine S-oxide [cytosol]
   Genes: peg.2278

64. ABC H2CO3 Transporter (H2CO3_Transport)
   H2O [cytosol] + H2CO3 [periplasm] + ATP [cytosol] => Phosphate [cytosol] + ADP [cytosol] + H2CO3 [cytosol]

65. Acetate Symport Transport (rxn05488), EC 2.A.1.13.-
   Acetate [periplasm] + H+ [periplasm] <=> H+ [cytosol] + Acetate [cytosol]

66. ubiquinol---cytochrome-c reductase (modified) (rxn12750), EC 1.10.2.2
   6 H+ [periplasm] + 2 Cytochrome c2+ [cytosol] + Ubiquinone-8 [cytosol] <=> 4 H+ [cytosol] + 2 Cytochrome c3+ [cytosol] + Ubiquinol-8 [cytosol]
   Genes: peg.782 and peg.783 and peg.784 Closed in the default model.

67. NADH dehydrogenase (ubiquinone-8  3.5 protons) (Modified) (rxn10122mod), EC 1.6.5.3
   NADH [cytosol] + 4 H+ [cytosol] + Ubiquinone-8 [cytosol] <=> NADH_C21H27N7O14P2 [cytosol] + 4 H+ [periplasm] + Ubiquinol-8 [cytosol]
   Genes: peg.2117 and peg.1693 and peg.1694 and peg.1695 and peg.1696 and peg.1697 and peg.1698 and peg.1699 and peg.1700 and peg.1701 and peg.1702 and peg.1703 and peg.1704 and peg.1705 and peg.1706

68. NAD(P) transhydrogenase (rxn10125), EC 1.6.1.1
   NADH [cytosol] + NADP [cytosol] + H+ [periplasm] <=> NADH_C21H27N7O14P2 [cytosol] + NADPH [cytosol] + H+ [cytosol]
   Genes: peg.832 and peg.833 and peg.834

69. Proton_Maintenance
   H+ [periplasm] => H+ [cytosol] Closed in the default model.

70. formate transport via proton symport (rxn05559)
   Formate [cytosol] + H+ [cytosol] <=> Formate [periplasm] + H+ [periplasm]
   Genes: peg.658

71. Biomass Flux (Biomass_flux)
   Biomass [cytosol] <=> Biomass [periplasm]

72. NH3 transporter (rxn05466)
   NH3 [periplasm] <=> NH3 [cytosol]
   Genes: peg.496

73. H2O2_Diffusion
   H2O2 [cytosol] <=> H2O2 [periplasm]

74. Ca ATPase (rxn10821)
   H2O [cytosol] + ATP [cytosol] + 2 Ca2+ [cytosol] => ADP [cytosol] + Phosphate [cytosol] + 2 Ca2+ [periplasm] + H+ [periplasm] Closed in the default model.

75. calcium transport via ABC system (rxn10447), EC 3.6.3.-
   H2O [cytosol] + ATP [cytosol] + Ca2+ [periplasm] => ADP [cytosol] + Phosphate [cytosol] + Ca2+ [cytosol] + H+ [cytosol]

76. nitrite transport in via proton symport (rxn05625)
   H+ [periplasm] + Nitrite [periplasm] <=> H+ [cytosol] + Nitrite [cytosol]
   Genes: peg.658

77. Ferrocytochrome-c:oxygen oxidoreductase (rxn00058), EC 1.9.3.1
   O2 [cytosol] + 4 H+ [cytosol] + 4 dinitrogen [periplasm] => 2 H2O [cytosol] + 4 dinitrogen [periplasm]
   Genes: peg.985 or (peg.988 and peg.989)

78. Cytochrome Exchange2 (Cytochrome_Exchange2)
   2 dinitrogen [periplasm] + Cytochrome c2+ [cytosol] => 2 dinitrogen [periplasm] + Cytochrome c3+ [cytosol]

79. Hydroxylamine:oxygen oxidoreductase (rxn14202a), EC 1.7.3.4
   Cytochrome c3+ [cytosol] + Hydroxylamine [periplasm] => Cytochrome c2+ [cytosol] + Nitroxyl [cytosol] + 2 H+ [periplasm]
   Genes: peg.934 and peg.1953 and peg.2235 and peg.1073

80. cytochrome-reductase (ubiquinol: 2 protons) (rxn10811)
   Cytochrome c2+ [cytosol] + Ubiquinone-8 [cytosol] + 2 H+ [periplasm] => Ubiquinol-8 [cytosol] + Cytochrome c3+ [cytosol]

81. Hydroxylamine:oxygen oxidoreductase (rxn14202f), EC 1.7.3.4
   0.5 Cytochrome c3+ [cytosol] + Hydroxylamine [periplasm] => 0.5 Cytochrome c2+ [cytosol] + Hydroxylamine [cytosol] + H+ [periplasm]
   Genes: peg.934 and peg.1953 and peg.2235 and peg.1073

82. Hydroxylamine:oxygen oxidoreductase (rxn14202g), EC 1.7.3.4
   2 Hydroxylamine [cytosol] => N2 [periplasm] + 2 H2O [periplasm]
   Genes: peg.934 and peg.1953 and peg.2235 and peg.1073

83. Hydroxylamine:oxygen oxidoreductase (rxn14202c), EC 1.7.3.4
   0.5 Cytochrome c3+ [cytosol] + Nitroxyl [cytosol] => 0.5 Cytochrome c2+ [cytosol] + NO [cytosol] + H+ [periplasm]
   Genes: peg.934 and peg.1953 and peg.2235 and peg.1073

84. Hydroxylamine:oxygen oxidoreductase (rxn14202d), EC 1.7.3.4
   0.5 Cytochrome c3+ [cytosol] + H2O [periplasm] + NO [cytosol] => 0.5 Cytochrome c2+ [cytosol] + Nitrite [periplasm] + 2 H+ [periplasm]
   Genes: peg.934 and peg.1953 and peg.2235 and peg.1073

85. CoDenitrification1
   2 Cytochrome c2+ [cytosol] + Nitrite [periplasm] + 3 H+ [periplasm] => 2 Cytochrome c3+ [cytosol] + 1.5 H2O [periplasm] + 0.5 Nitrous oxide [periplasm] Closed in the default model.

86. NOx Channeling (rxn14202e)
   NO [cytosol] => NO [periplasm]

87. hydrazine hydrolase (rxn04959mod2), EC 1.7.99.8, 3.-.-.-
   NH3 [periplasm] + NO [periplasm] + 3 Cytochrome c2+ [cytosol] + 3 H+ [periplasm] => 3 Cytochrome c3+ [cytosol] + Hydrazine [periplasm] + H2O [periplasm] Closed in the default model.

88. Hydroxylamine:oxygen oxidoreductase (rxn14202b), EC 1.7.3.4
   2 Nitroxyl [cytosol] => Nitrous oxide [periplasm] + H2O [periplasm]
   Genes: peg.934 and peg.1953 and peg.2235 and peg.1073

89. cytochrome-c oxidase (H+/e- = 2)(Modified) (rxn10043mod), EC 1.9.3.1
   0.5 O2 [cytosol] + 4 H+ [cytosol] + 2 dinitrogen [periplasm] => H2O [cytosol] + 2 H+ [periplasm] + 2 dinitrogen [periplasm]
   Genes: peg.985 and peg.988 and peg.989

90. ubiquinol---cytochrome-c reductase (modified) (rxn12750mod), EC 1.10.2.2
   4 H+ [cytosol] + 2 dinitrogen [periplasm] + Ubiquinol-8 [cytosol] => 6 H+ [periplasm] + 2 dinitrogen [periplasm] + Ubiquinone-8 [cytosol]

91. Copper export via ATPase (rxn05528), EC 3.6.3.-, 3.6.3.4, 3.A.3.-.-
   H2O [cytosol] + ATP [cytosol] + Cu2+ [cytosol] => ADP [cytosol] + Phosphate [cytosol] + Cu2+ [periplasm] + H+ [cytosol]
   Genes: peg.1170 or peg.991 Closed in the default model.

92. Copper transport via ABC system (rxn10481)
   H2O [cytosol] + ATP [cytosol] + Cu2+ [periplasm] => ADP [cytosol] + Phosphate [cytosol] + Cu2+ [cytosol] + H+ [cytosol]
   Genes: peg.1170 or peg.991

Genes: peg.2088, peg.658, peg.2370, peg.1170, peg.991, peg.985, peg.988, peg.989, peg.2278, peg.1864, peg.1791, peg.1792, peg.1793, peg.1794, peg.1027, peg.1757, peg.1758, peg.559, peg.560, peg.561, peg.515, peg.971, peg.973, peg.972, peg.1014, peg.782, peg.783, peg.307, peg.616, peg.2044, peg.934, peg.1953, peg.2235, peg.1073, peg.784, peg.2117, peg.1693, peg.1694, peg.1695, peg.1696, peg.1697, peg.1698, peg.1699, peg.1700, peg.1701, peg.1702, peg.1703, peg.1704, peg.1705, peg.1706, peg.832, peg.833, peg.834, peg.496